One subsystem of reduced_model_S19 (LewisLabUCSD/iCHO3K), a genome-scale metabolic model of an organism or community that the file does not name: 6 reactions and 97 genes.

1. ATP maintenance, EC 3.6.1.15, 3.6.1.3, 3.6.1.5
   atp c10h12n5o13p3 + h2o => H+ + phosphate + adp c10h12n5o10p2  (cytosol)
   Genes: Entpd8 or Entpd1 or Entpd3 or Ntpcr

2. Dna-Directed DNA Polymerase
   1.372 atp c10h12n5o13p3 + 0.2935 datp c10h12n5o12p3 + 0.2065 dctp c9h12n3o13p3 + 0.2065 dgtp c10h12n5o13p3 + 0.2935 dttp c10h13n2o14p3 + 1.372 h2o => DNA + 1.372 H+ + 1.372 adp c10h12n5o10p2 + 1.372 phosphate + diphosphate  (nucleus)
   Genes: Rev3l and Pola2 and Polq and Pold1 and Polb and Pold3 and Pole2 and Poli and Pola1 and Pold2 and Rfc5 and Tent4a and LOC103163165 and Polk and Polm and Poln and Polg and Pole3 and Poll and Polh and Pold4 and Pole and Polg2 and Mybbp1a

3. biomass function of CHO non-producing cell line
   29.8303 atp c10h12n5o13p3 [cytosol] + 29.8303 h2o [cytosol] + 0.0954 DNA [nucleus] + 0.025686 glycogen, structure 2 (glycogenin-1,6-{7[1,4-glc], 4[1,4-glc]}) [cytosol] + 4.8676 Biomass Protein [cytosol] + rna (biomass) [cytosol] + 0.195325 Biomass Lipids [cytosol] => 29.8303 H+ [cytosol] + 29.8303 phosphate [cytosol] + 29.8303 adp c10h12n5o10p2 [cytosol]

4. Lipid synthesis
   0.0146 1-alkyl 2-acylglycerol 3-phosphocholine [cytosol] + 0.167875 chsterol c [cytosol] + 0.010113 cardiolipin [cytosol] + 0.00685 Diacylglycerol [cytosol] + 0.0011 lysophosphatidylethanolamine [cytosol] + 0.0234 phosphatidate(2-) [cytosol] + 0.01535 1-phosphatidyl-1d-myo-inositol(1-) [cytosol] + 0.321388 phosphatidylcholine [cytosol] + 0.151313 phosphatidylethanolamine [cytosol] + 0.0186 phosphatidylglycerol(1-) [extracellular space] + 0.041225 phosphatidylserine [cytosol] + 0.214088 sphingomyelin betaine [cytosol] + 0.0141 triglyceride [cytosol] => Biomass Lipids [cytosol]

5. Protein synthesis
   0.0625 l-argininium(1+) + 0.0511 l-aspartate(1-) + 1.306 atp c10h12n5o13p3 + 0.0511 l-asparagine + 2.306 h2o + 0.0645 l-glutamine + 0.0645 l-glutamate(1-) + 0.0771 l-alanine + 0.0543625 l-proline + 0.01845 l-methionine + 0.0182375 l-histidine + 0.0656 l-serine + 0.088025 glycine + 0.050425 l-threonine + 0.0202 l-cysteine + 0.038 l-isoleucine + 0.083 l-leucine + 0.0716 l-lysinium(1+) + 0.0337 l-phenylalanine + 0.0083 l-tryptophan + 0.0275125 l-tyrosine + 0.0518 l-valine + 2 gtp c10h12n5o14p3 => amp c10h12n5o7p + 3.306 H+ + diphosphate + 2.306 phosphate + 0.306 adp c10h12n5o10p2 + Biomass Protein + 2 gdp c10h12n5o11p2  (cytosol)
   Genes: (Eif4g1 or Eif4g2 or Eif4g3) and Eif4e and Eif4ebp1 and Eif4ebp2 and Eif4ebp3 and Eif4e2 and Eif4e3 and Eif4e1b and (Eif4a1 or Eif4a3 or Eif4a2) and Eif3f and Eif4h and Eif4b and Eif3a and Eif3b and Eif3e and Eif3i and Eif3h and Eif3g and Eif3m and Eif3k and Eif3l and (Eef1a1 or Eef1a2) and Eef1b2 and Eef1d and Eef1e1 and Eef1g and Eef2

6. RNA synthesis
   0.104535 atp c10h12n5o13p3 + 0.102935 gtp c10h12n5o14p3 + 0.097355 ctp c9h12n3o14p3 + 0.085376 Uridine 5'-triphosphate => 0.3902 diphosphate + rna (biomass)  (cytosol)
   Genes: LOC100766101 and Polr3b and Polr2b and Polr3e and Polr1a and Papola and Polr2e and Polrmt and Polr2f and Polr2c and LOC100759832 and Polr3g and Papolg and Polr1b and Polr3gl and Polr3f and Polr1e and Polr2d and Polr2k and Polr3a and Polr2h and Tent2 and Polr2g and Polr3d and Polr1c and Polr2l and Polr3c and Polr1d and Papolb and Ripor1 and Polr1h and Tut7 and Tut4 and Tut1 and Polr2a and Pnpt1 and LOC100759490

Genes: Entpd8, Entpd1, Entpd3, Ntpcr, Rev3l, Pola2, Polq, Pold1, Polb, Pold3, Pole2, Poli, Pola1, Pold2, Rfc5, Tent4a, LOC103163165, Polk, Polm, Poln, Polg, Pole3, Poll, Polh, Pold4, Pole, Polg2, Mybbp1a, Eif4g1, Eif4g2, Eif4g3, Eif4e, Eif4ebp1, Eif4ebp2, Eif4ebp3, Eif4e2, Eif4e3, Eif4e1b, Eif4a1, Eif4a3, Eif4a2, Eif3f, Eif4h, Eif4b, Eif3a, Eif3b, Eif3e, Eif3i, Eif3h, Eif3g, Eif3m, Eif3k, Eif3l, Eef1a1, Eef1a2, Eef1b2, Eef1d, Eef1e1, Eef1g, Eef2, LOC100766101, Polr3b, Polr2b, Polr3e, Polr1a, Papola, Polr2e, Polrmt, Polr2f, Polr2c, LOC100759832, Polr3g, Papolg, Polr1b, Polr3gl, Polr3f, Polr1e, Polr2d, Polr2k, Polr3a, Polr2h, Tent2, Polr2g, Polr3d, Polr1c, Polr2l, Polr3c, Polr1d, Papolb, Ripor1, Polr1h, Tut7, Tut4, Tut1, Polr2a, Pnpt1, LOC100759490

Subsystem: BIOMASS